Pathway: Taurine and hypotaurine metabolism - Cupriavidus sp. Agwp_2
KEGG pathway cupa00430
Organism: Cupriavidus sp. Agwp_2 (Prokaryotes > Bacteria > Betaproteobacteria > Cupriavidus)
Projected from a reference pathway through KEGG orthologs, so not all of it need apply to this organism.
Class: Metabolism > Metabolism of other amino acids

## Phosphate acetyltransferase-acetate kinase pathway, acetyl-CoA => acetate (module M00579, complete in this genome)
1) Acetyl-CoA <=> Acetyl phosphate. Acetyl-CoA + Orthophosphate <=> CoA + Acetyl phosphate (R00230, EC 2.3.1.8). Catalysed by phosphate acetyltransferase: LPA45_09525, pta (LPA45_29460), LPA45_31565.
2) Acetyl phosphate <=> Acetate. ATP + Acetate <=> ADP + Acetyl phosphate (R00315, EC 2.7.2.1). Catalysed by acetate kinase: LPA45_09520, LPA45_31570.

## Further reactions
Sulfoacetaldehyde => Acetyl phosphate + Sulfite. Sulfoacetaldehyde + Orthophosphate <=> Acetyl phosphate + Sulfite (R05651, EC 2.3.3.15). Catalysed by sulfoacetaldehyde acetyltransferase: xsc (LPA45_29465).
L-Glutamate => 2-Oxoglutarate. L-Glutamate + NAD+ + H2O <=> 2-Oxoglutarate + Ammonia + NADH + H+ (R00243, EC 1.4.1.2). Catalysed by glutamate dehydrogenase: LPA45_06100.
Taurine => Sulfoacetaldehyde. Taurine + H2O + 2 Ferricytochrome c <=> Sulfoacetaldehyde + Ammonia + 2 Ferrocytochrome c + 2 H+ (R01685, EC 1.4.2.-). Catalysed by taurine dehydrogenase small subunit: LPA45_29355.
Taurine => 5-L-Glutamyl-taurine. (5-L-Glutamyl)-peptide + Taurine <=> Peptide + 5-L-Glutamyl-taurine (R01687, EC 2.3.2.2). Catalysed by gamma-glutamyltranspeptidase / glutathione hydrolase: ggt (LPA45_05005), ggt (LPA45_12790), LPA45_24670.

## Modules complete in this genome
Phosphate acetyltransferase-acetate kinase pathway, acetyl-CoA => acetate (M00579)
